One subsystem of Generated by homology with MetaCyc database (JunGeng/Microbiota-D3), a genome-scale metabolic model of Phocaeicola dorei DSM 17855: 3 reactions and 4 genes.

- L-histidine -> ammonium + urocanate in the system. histidase (EC 4.3.1.3), encoded by hutH or WP_032935911.1.
- urocanate + H2O -> 4-imidazolone-5-propanoate in the system. urocanase (EC 4.2.1.49), encoded by GKD17_RS17915.
- 4-imidazolone-5-propanoate + H2O -> N-formimino-L-glutamate in the system. imidazolone-5-propionate hydrolase;imidazole propionase;imidazolonepropionase (EC 3.5.2.7), encoded by hutI. PMID 16990261.

Genes: hutI, hutH, WP_032935911.1, GKD17_RS17915

Subsystem: L-histidine degradation I